One subsystem of D2M19 (xinsun12/ChemostatModel_ModularDenitrification_clean), a genome-scale metabolic model of an organism or community that the file does not name: 16 reactions and 8 genes.
The model file names no subsystems; reactions are grouped by the subsystem or pathway that their identifiers have in BiGG, VMH, KEGG or MetaCyc, so a group may be only a fragment of its pathway.

1. Lysine oxygenase, EC 1.13.12.2
   L-Lysine + O2 => CO2 + H+ + H2O + 5-Aminopentanamide  (cytosol)

2. APENTAMAH, EC 3.5.1.30
   H2O + 5-Aminopentanamide => 5-Aminopentanoate + Ammonia  (cytosol)

3. 5-aminopentanoate:2-oxoglutarate aminotransferase, EC 2.6.1.48
   2-Oxoglutarate + 5-Aminopentanoate <=> L-Glutamate + 5-Oxopentanoate  (cytosol)
   Genes: SEED_fig_6666666_289150_peg_1395

4. 2 aminoadipate transaminase, EC 2.6.1.39
   L-Glutamate + 2 Oxoadipate <=> 2-Oxoglutarate + L 2 Aminoadipate  (cytosol)

5. Glutarate-semialdehyde:NAD+ oxidoreductase, EC 1.2.1.20
   H2O + NAD+ + 5-Oxopentanoate => 2 H+ + NADH + Glutarate  (cytosol)
   Genes: SEED_fig_6666666_289150_peg_1901 or SEED_fig_6666666_289150_peg_2221 or SEED_fig_6666666_289150_peg_3261

6. Glutaryl-CoA synthetase, EC 6.2.1.6
   ATP + CoA + Glutarate => ADP + Phosphate + Glutaryl-CoA  (cytosol)
   Genes: SEED_fig_6666666_289150_peg_3793

7. Glutaryl-CoA dehydrogenase (citosol), EC 1.3.99.7
   FAD + H+ + Glutaryl-CoA => Crotonoyl-CoA + CO2 + FADH2  (cytosol)
   Genes: SEED_fig_6666666_289150_peg_209

8. Lysine racemase, EC 5.1.1.9
   L-Lysine <=> D-Lysine  (cytosol)

9. D Lysinepyruvate aminotransferase
   Pyruvate + D-Lysine <=> D-Alanine + 6-Amino-2-oxohexanoate  (cytosol)

10. PPD2CSPp spontaneous cyclization reaction
   6-Amino-2-oxohexanoate <=> H2O + Delta1-Piperideine-2-carboxylate  (cytosol)

11. L PipecolateNADP 2 oxidoreductase, EC 1.5.1.21
   H+ + NADPH + Delta1-Piperideine-2-carboxylate => NADP+ + L-Pipecolate  (cytosol)

12. L Pipecolateoxygen 1 6 oxidoreductase, EC 1.5.3.7
   O2 + L-Pipecolate => H+ + Hydrogen peroxide + 2,3,4,5-Tetrahydropyridine-2-carboxylate  (cytosol)

13. AAPSAS, EC 1.2.1.31, 1.4.1.18
   H+ + H2O + 2,3,4,5-Tetrahydropyridine-2-carboxylate <=> L 2 Aminoadipate 6 semialdehyde  (cytosol)

14. L-aminoadipate-semialdehyde dehydrogenase (NADH), EC 1.2.1.31
   H2O + NAD+ + L 2 Aminoadipate 6 semialdehyde => 2 H+ + NADH + L 2 Aminoadipate  (cytosol)

15. 2 Oxoadipatelipoamde 2 oxidoreductase decarboxylating and acceptor succinylating, EC 1.2.4.2
   H+ + 2 Oxoadipate + Lipoamide => CO2 + S-Glutaryldihydrolipoamide  (cytosol)
   Genes: SEED_fig_6666666_289150_peg_3790

16. Glutaryl CoAdihydrolipoamide S succinyltransferase, EC 2.3.1.61
   CoA + S-Glutaryldihydrolipoamide => Dihydrolipoamide + Glutaryl-CoA  (cytosol)
   Genes: SEED_fig_6666666_289150_peg_3789

Subsystem: Lysine metabolism